One subsystem of iPiccel954_patched (pnnl/p_celeri_GEM), a genome-scale metabolic model of an organism or community that the file does not name: 32 reactions and 33 genes.

1. 3-deoxy-7-phosphoheptulonate_synthase, EC 2.5.1.54
   D-Erythrose 4-phosphate + H2O + Phosphoenolpyruvate -> 2-Dehydro-3-deoxy-D-arabino-heptonate 7-phosphate + Phosphate  (chloroplast)
   Genes: GENE4067502
   Rhea 14717, 14718; KEGG R01826; MetaNetX MNXR97218

2. 3-dehydroquinate_synthase, EC 4.2.3.4
   2-Dehydro-3-deoxy-D-arabino-heptonate 7-phosphate -> 3-Dehydroquinate + Phosphate  (chloroplast)
   Genes: GENE4068345
   Rhea 21968, 21969; KEGG R03083; MetaNetX MNXR97447

3. 3-deydroquinate_dehydratase, EC 4.2.1.10
   3-Dehydroquinate <-> 3-Dehydroshikimate + H2O  (chloroplast)
   Genes: GENE4062651 or GENE4072378 or GENE4072375
   Rhea 21096, 21097; KEGG R03084; MetaNetX MNXR97449

4. Shikimate_dehydrogenase, EC 1.1.1.25, 1.1.1.282
   3-Dehydroshikimate + NADPH <-> NADP+ + Shikimate  (chloroplast)
   Genes: GENE4062651 or GENE4072378 or GENE4072375
   Rhea 17737, 17738; KEGG R02413; MetaNetX MNXR104378

5. Shikimate_kinase, EC 2.7.1.71
   ATP + Shikimate -> ADP + Shikimate 5-phosphate  (chloroplast)
   Genes: GENE4067103 or NF
   Rhea 13121, 13122; KEGG R02412; MetaNetX MNXR104379

6. 3-phosphoshikimate_1-carboxyvinyltransferase, EC 2.5.1.19
   Phosphoenolpyruvate + Shikimate 5-phosphate <-> 5-O-(1-Carboxyvinyl)-3-phosphoshikimate + Phosphate  (chloroplast)
   Genes: GENE4068638
   Rhea 21256, 21257; KEGG R03460; MetaNetX MNXR103226

7. Chorismate_synthase, EC 4.2.3.5
   5-O-(1-Carboxyvinyl)-3-phosphoshikimate -> chorismate + Phosphate  (chloroplast)
   Genes: GENE4062285 or GENE4062284
   Rhea 21020, 21021; KEGG R01714; MetaNetX MNXR96709

8. Anthrnailate_synthase, EC 4.1.3.27
   chorismate + L-Glutamine -> Anthranilate + L-Glutamate + Pyruvate  (chloroplast)
   Genes: (GENE4067248 or GENE4066607 or GENE4063743 or GENE4066607 or GENE4067248) and (GENE4063743 or GENE4067248)
   Rhea 21732, 21733; KEGG R00986; MetaNetX MNXR95843

9. N-(5-Phospho-D-ribosyl)anthranilate:pyrophosphate_phosphoribosyl-transferase, EC 2.4.2.18
   Anthranilate + 5-Phospho-alpha-D-ribose 1-diphosphate -> Diphosphate + N-(5-Phospho-D-ribosyl)anthranilate  (chloroplast)
   Genes: GENE4066248
   Rhea 11768, 11769; KEGG R01073; MetaNetX MNXR95842

10. phosphoribosylanthranilate_isomerase, EC 5.3.1.24
   N-(5-Phospho-D-ribosyl)anthranilate <-> 1-(2-Carboxyphenylamino)-1-deoxy-D-ribulose 5-phosphate  (chloroplast)
   Genes: GENE4066148
   Rhea 21540, 21541; KEGG R03509; MetaNetX MNXR103156

11. indole-3-glycerol-phosphate_synthase, EC 4.1.1.48
   1-(2-Carboxyphenylamino)-1-deoxy-D-ribulose 5-phosphate -> C'-(3-Indolyl)-glycerol 3-phosphate + CO2 + H2O  (chloroplast)
   Genes: GENE4065440
   Rhea 23476, 23477; KEGG R03508; MetaNetX MNXR100814

12. D-glyceraldehyde-3-phosphate_lyase, EC 4.1.2.8, 4.2.1.20
   C'-(3-Indolyl)-glycerol 3-phosphate -> D-glyceraldehyde 3-phosphate + Indole  (chloroplast)
   Genes: GENE4067991 and GENE4064862
   Rhea 14081, 14082; KEGG R02340; MetaNetX MNXR99889

13. L-serine hydro-lyase (adding indole; L-tryptophan-forming), chloroplast, EC 4.2.1.122, 4.2.1.20
   Indole + L-Serine -> H2O + L-Tryptophan  (chloroplast)
   Genes: GENE4067991 and GENE4064862
   Rhea 26434, 26435; KEGG R00674; MetaNetX MNXR104946

14. L-serine_hydrolyase, EC 4.2.1.20
   C'-(3-Indolyl)-glycerol 3-phosphate + L-Serine -> D-glyceraldehyde 3-phosphate + H2O + L-Tryptophan  (chloroplast)
   Genes: GENE4067991 and GENE4064862
   Rhea 10532, 10533; KEGG R02722; MetaNetX MNXR104343

15. L-Phenylalanine:2-oxoglutarate aminotransferase, chloroplast, EC 2.6.1.1, 2.6.1.5, 2.6.1.57, 2.6.1.9
   L-Glutamate + Phenylpyruvate <-> 2-Oxoglutarate + L-Phenylalanine  (chloroplast)
   Genes: GENE4072084 or GENE4066933 or GENE4066933 or GENE4064466 or GENE4064590 or GENE4067454
   Rhea 25152, 25153; KEGG R00694; MetaNetX MNXR126234

16. tyrosine transaminase, chloroplast, EC 2.6.1.1, 2.6.1.5, 2.6.1.57, 2.6.1.9
   3-(4-Hydroxyphenyl)pyruvate + L-Glutamate -> 2-Oxoglutarate + L-Tyrosine  (chloroplast)
   Genes: GENE4072084 or GENE4066933 or GENE4066933
   Rhea 15093, 15094; KEGG R00734; MetaNetX MNXR105000

17. L-Tyrosine:oxygen oxidoreductase (deaminating)
   H2O + O2 + L-Tyrosine -> 3-(4-Hydroxyphenyl)pyruvate + Hydrogen peroxide + Ammonium  (chloroplast)

18. Anthranilate synthase, ammonia
   chorismate + Ammonium -> Anthranilate + H2O + Pyruvate  (chloroplast) Closed in the default model.

19. Chorismate_mutase, EC 5.4.99.5
   chorismate <-> Prephenate  (chloroplast)
   Genes: GENE4064965
   Rhea 13897, 13898; KEGG R01715; MetaNetX MNXR96708

20. Prephenate:NAD+_oxidoreductase(decarboxylating), EC 1.13.11.27
   NAD+ + Prephenate -> 3-(4-Hydroxyphenyl)pyruvate + CO2 + NADH  (chloroplast)
   Rhea 31107, 31108; KEGG R01372; MetaNetX MNXR126511

21. L-Phenylalanine:2-oxoglutarate aminotransferase, mitochondria, EC 2.6.1.1, 2.6.1.5, 2.6.1.57, 2.6.1.9
   L-Glutamate + Phenylpyruvate <-> 2-Oxoglutarate + L-Phenylalanine  (mitochondrion)
   Genes: GENE4072084 or GENE4066933 or GENE4066933 or GENE4066933
   Rhea 25152, 25153; KEGG R00694; MetaNetX MNXR126234

22. phenylalanine---tRNA_ligase, EC 6.1.1.20
   ATP + L-Phenylalanine + tRNA(Phe) -> AMP + L-Phenylalanyl-tRNA(Phe) + Diphosphate  (mitochondrion)
   Genes: GENE4063689 or GENE4066524
   KEGG R03660; MetaNetX MNXR102634

23. Prephenate_dehydratase, EC 4.2.1.51, 4.2.1.91
   Prephenate -> CO2 + H2O + Phenylpyruvate  (cytosol)
   Genes: GENE4066262
   Rhea 21648, 21649; KEGG R01373; MetaNetX MNXR126086

24. L-Phenylalanine:2-oxoglutarate_aminotransferase, EC 2.6.1.1, 2.6.1.5, 2.6.1.57, 2.6.1.9
   L-Glutamate + Phenylpyruvate <-> 2-Oxoglutarate + L-Phenylalanine  (cytosol)
   Genes: GENE4072084 or GENE4066933 or GENE4066933 or GENE4064466 or GENE4064590 or GENE4067454
   Rhea 25152, 25153; KEGG R00694; MetaNetX MNXR126234

25. tryptophan---tRNA_ligase, EC 6.1.1.2
   ATP + tRNA(Trp) + L-Tryptophan -> AMP + Diphosphate + L-Tryptophanyl-tRNA(Trp)  (cytosol)
   Genes: GENE4065170 or GENE4066416
   KEGG R03664; MetaNetX MNXR104948

26. tyrosine transaminase, mitochondria, EC 2.6.1.1, 2.6.1.5, 2.6.1.57, 2.6.1.9
   3-(4-Hydroxyphenyl)pyruvate + L-Glutamate -> 2-Oxoglutarate + L-Tyrosine  (mitochondrion)
   Genes: GENE4072084 or GENE4066933 or GENE4066933 or GENE4066933
   Rhea 15093, 15094; KEGG R00734; MetaNetX MNXR105000

27. tyrosine---tRNA_ligase, EC 6.1.1.1
   ATP + tRNA(Tyr) + L-Tyrosine -> AMP + Diphosphate + L-Tyrosyl-tRNA(Tyr)  (cytosol)
   Genes: GENE4063727 or GENE4063872
   KEGG R02918; MetaNetX MNXR105001

28. 3-(4-Hydroxyphenyl)pyruvate_keto-enol-isomerase, EC 5.3.2.1, 5.3.2.6
   3-(4-Hydroxyphenyl)pyruvate <-> 2-Hydroxy-3-(4-hydroxyphenyl)propenoate  (cytosol)
   Genes: GENE4071524
   KEGG R03342; MetaNetX MNXR137942

29. p-hydroxyphenylpyruvate_dioxygenase, EC 1.13.11.27
   3-(4-Hydroxyphenyl)pyruvate + O2 -> CO2 + Homogentisate  (cytosol)
   Genes: GENE4066100 or GENE4066100
   Rhea 16189, 16190; KEGG R02521; MetaNetX MNXR94843

30. homogentisate_1,2-dioxygenase, EC 1.13.11.5
   Homogentisate + O2 -> 4-Maleylacetoacetate  (cytosol)
   Rhea 15449, 15450; KEGG R02519; MetaNetX MNXR100628

31. maleylacetoacetate_isomerase, EC 5.2.1.2
   4-Maleylacetoacetate -> 4-Fumarylacetoacetate  (cytosol)
   Rhea 14817, 14818; KEGG R03181; MetaNetX MNXR101325

32. fumarylacetoacetase, EC 3.7.1.2
   4-Fumarylacetoacetate + H2O -> Acetoacetate + Fumarate  (cytosol)
   Rhea 10244, 10245; KEGG R01364; MetaNetX MNXR99706

Subsystem: Phenylalanine, tyrosine and tryptophan biosynthesis